One subsystem of UTI89 (PaulineGHG/aucomana), a genome-scale metabolic model of an organism or community that the file does not name: 4 reactions and 4 genes.

1. 2-octaprenyl-3-methyl-5-hydroxy-6-methoxy-1,4-benzoquinone methyltransferase
   S-adenosyl-L-methionine + 3-demethylubiquinol-9 → H+ + ubiquinol-9 + S-adenosyl-L-homocysteine  (cytosol)
   Genes: UTI89_C2513

2. solanesyl-diphosphate:4-hydroxybenzoate nonaprenyltransferase
   4-Hydroxybenzoate + all-trans-nonaprenyl diphosphate → 4-hydroxy-3-nonaprenylbenzoate + diphosphate  (cytosol)
   Genes: UTI89_C4610

3. Phenylacrylic acid decarboxylase
   4-hydroxy-3-nonaprenylbenzoate + H+ → 2-nonaprenylphenol + CO2  (cytosol)
   Genes: UTI89_C4428

4. RXN-9239
   2-nonaprenylphenol + dioxygen + NADPH + H+ → 3-(all-trans-nonaprenyl)benzene-1,2-diol + H2O + NADP+  (cytosol)
   Genes: UTI89_C4422

Subsystem: ubiquinol-9 biosynthesis (prokaryotic)